Glycolysis/gluconeogenesis in Capnocytophaga sp CM59
Subsystem of AGORA2 Capnocytophaga sp CM59, a genome-scale metabolic model of Capnocytophaga sp CM59, version 2.01. It holds 18 reactions and 18 genes.

reaction | equation | compartment | EC | gene rule | PMID
Acetyl Coenzyme A Synthetase | Acetate + ATP + CoA => Acetyl-CoA + AMP + Diphosphate | cytosol | 6.2.1.1 | - | -
pyruvate dehydrogenase (dihydrolipoamide) reversible | S-Acetyldihydrolipoamide + CoA <=> Acetyl-CoA + dihydrolipoamide | cytosol | 2.3.1.12 | HMPREF1154_RS04980 | -
pyruvate dehydrogenase (dihydrolipoamide dehydrogenase) | dihydrolipoamide + NAD+ => H+ + lipoamide + NADH | cytosol | 1.8.1.4 | HMPREF1154_RS03070 or HMPREF1154_RS03070 or HMPREF1154_RS02035 | -
Enolase | D-Glycerate 2-phosphate <=> H2O + Phosphoenolpyruvate | cytosol | 4.2.1.11 | HMPREF1154_RS10350 or HMPREF1154_RS10345 or HMPREF1154_RS10520 | -
Pyruvate Kinase | ADP + H+ + Phosphoenolpyruvate => ATP + Pyruvate | cytosol | 2.7.1.40 | HMPREF1154_RS07625 | -
L-Lactate Dehydrogenase | L-lactate + NAD+ <=> H+ + NADH + Pyruvate | cytosol | 1.1.1.27 | HMPREF1154_RS06775 | -
Phosphofructokinase | ATP + D-Tagatose 6-phosphate => ADP + H+ + D-Tagatose 1,6-biphosphate | cytosol | 2.7.1.11 | HMPREF1154_RS02905 | -
Phosphoglycerate Mutase | D-Glycerate 2-phosphate <=> 3-Phospho-D-glycerate | cytosol | 5.4.2.1, 5.4.2.11, 5.4.2.12 | HMPREF1154_RS02085 | -
Phosphoglycerate Kinase | 3-Phospho-D-glycerate + ATP <=> 3-Phospho-D-glyceroyl phosphate + ADP | cytosol | 2.7.2.3 | HMPREF1154_RS06995 | -
Glyceraldehyde-3-Phosphate Dehydrogenase | Glyceraldehyde 3-phosphate + NAD+ + phosphate <=> 3-Phospho-D-glyceroyl phosphate + H+ + NADH | cytosol | 1.2.1.12, 1.2.1.59 | HMPREF1154_RS04740 | -
Phosphoglucomutase | D-Glucose 1-phosphate <=> D-Glucose 6-phosphate | cytosol | 5.4.2.2, 5.4.2.5, 5.4.2.8 | HMPREF1154_RS05300 | -
alpha-D-Glucose 6-phosphate ketol-isomerase | D-Glucose 6-phosphate <=> beta-D-glucose 6-phosphate | cytosol | 5.3.1.9 | HMPREF1154_RS12620 | -
beta-D-Glucose 6-phosphate ketol-isomerase | beta-D-glucose 6-phosphate <=> D-Fructose 6-phosphate | cytosol | 5.3.1.9 | HMPREF1154_RS12620 | -
Phosphofructokinase | ATP + D-Fructose 6-phosphate => ADP + D-Fructose 1,6-bisphosphate + H+ | cytosol | 2.7.1.11 | HMPREF1154_RS02905 | -
Fructose-Bisphosphate Aldolase | D-Fructose 1,6-bisphosphate <=> Dihydroxyacetone phosphate + Glyceraldehyde 3-phosphate | cytosol | 4.1.2.13 | HMPREF1154_RS11380 or HMPREF1154_RS07065 | -
Triose-Phosphate Isomerase | Dihydroxyacetone phosphate <=> Glyceraldehyde 3-phosphate | cytosol | 5.3.1.1 | HMPREF1154_RS03165 | -
Fructose-Bisphosphatase | D-Fructose 1,6-bisphosphate + H2O => D-Fructose 6-phosphate + phosphate | cytosol | 3.1.3.11 | HMPREF1154_RS05045 | -
Glucose-6-Phosphate Isomerase | D-Glucose 6-phosphate <=> D-Fructose 6-phosphate | cytosol | 5.3.1.9 | HMPREF1154_RS12620 | -